Pathway: Lysine degradation - Streptococcus dysgalactiae subsp. equisimilis GGS_124
KEGG pathway sds00310
Organism: Streptococcus dysgalactiae subsp. equisimilis GGS_124 (Prokaryotes > Bacteria > Bacilli > Streptococcus)
Projected from a reference pathway through KEGG orthologs, so not all of it need apply to this organism.
Class: Metabolism > Amino acid metabolism

[Reactions]
  5-Oxopentanoate <=> Glutarate. 5-Oxopentanoate + NAD+ + H2O <=> Glutarate + NADH + H+ (R02401, EC 1.2.1.20). Catalysed by succinate-semialdehyde dehydrogenase / glutarate-semialdehyde dehydrogenase: gabD (SDEG_1202).
  Acetoacetyl-CoA => Acetyl-CoA. 2 Acetyl-CoA <=> CoA + Acetoacetyl-CoA (R00238, EC 2.3.1.9). Catalysed by acetyl-CoA C-acetyltransferase: SDEG_0561, atoB (SDEG_1700).
  Enzyme N6-(dihydrolipoyl)lysine => Enzyme N6-(lipoyl)lysine. Enzyme N6-(dihydrolipoyl)lysine + NAD+ <=> Enzyme N6-(lipoyl)lysine + NADH + H+ (R07618, EC 1.8.1.4). Catalysed by dihydrolipoyl dehydrogenase: acoL (SDEG_1246).
  Acetoacetate + Butanoyl-CoA => Acetoacetyl-CoA. Butanoyl-CoA + Acetoacetate <=> Butanoic acid + Acetoacetyl-CoA (R01365, EC 2.8.3.9). Catalysed by acetate CoA/acetoacetate CoA-transferase alpha subunit: atoD.1 (SDEG_1701); acetate CoA/acetoacetate CoA-transferase beta subunit: atoA (SDEG_1702).
